One subsystem of . (ModelSEED/MicrobiomeNotebooks), a genome-scale metabolic model of Collinsella stercoris DSM 13279: 13 reactions and 7 genes.
The model file names no subsystems; reactions are grouped by the subsystem or pathway that their identifiers have in BiGG, VMH, KEGG or MetaCyc, so a group may be only a fragment of its pathway.

1. dimethyallyl diphosphate:NADP+ oxidoreductase, EC 1.17.1.2
   NADPH + H+ + 1-Hydroxy-2-methyl-2-butenyl 4-diphosphate -> H2O + NADP + DMAPP  (cytosol)
   Genes: NCAOKI_08745

2. Dimethylallyl-diphosphate:isopentenyl-diphosphate, EC 2.5.1.1
   Isopentenyldiphosphate + DMAPP -> Geranyldiphosphate + PPi + H+  (cytosol)

3. Geranyl-diphosphate:isopentenyl-diphosphate geranyltrans-transferase, EC 2.5.1.10
   Isopentenyldiphosphate + Geranyldiphosphate -> PPi + H+ + Farnesyldiphosphate  (cytosol)

4. (2E,6E)-farnesyl-diphosphate:isopentenyl-diphosphate farnesyltranstransferase (adding 4 isopentenyl units), EC 2.5.1.30
   4 Isopentenyldiphosphate + Farnesyldiphosphate -> 4 PPi + 4 H+ + all-trans-Heptaprenyl diphosphate  (cytosol)
   Genes: NCAOKI_02815

5. trans,trans-Farnesyl-diphosphate:isopentenyl-diphosphate farnesyltranstransferase, EC 2.5.1.29
   Isopentenyldiphosphate + Farnesyldiphosphate -> PPi + H+ + Geranylgeranyl diphosphate  (cytosol)

6. geranylgeranyl-diphosphate:isopentenyl-diphosphate transferase (adding 2 isopentenyl units), EC 2.5.1.82
   2 Isopentenyldiphosphate + Geranylgeranyl diphosphate -> 2 PPi + 2 H+ + all-trans-Hexaprenyl diphosphate  (cytosol)
   Genes: NCAOKI_02855

7. 1-Deoxy-D-xylulose-5-phosphate isomeroreductase, EC 1.1.1.267
   NADP + 2-C-methyl-D-erythritol4-phosphate <-> NADPH + H+ + 1-deoxy-D-xylulose5-phosphate  (cytosol)
   Genes: NCAOKI_08825

8. 1-hydroxy-2-methyl-2-(E)-butenyl 4-diphosphate reductase (dmpp), EC 1.17.1.2
   NADH + H+ + 1-Hydroxy-2-methyl-2-butenyl 4-diphosphate -> H2O + NAD + DMAPP  (cytosol)
   Genes: NCAOKI_08745 or NCAOKI_08745

9. isopentenyl-diphosphate:NAD+ oxidoreductase, EC 1.17.1.2
   NADH + H+ + 1-Hydroxy-2-methyl-2-butenyl 4-diphosphate -> H2O + NAD + Isopentenyldiphosphate  (cytosol)
   Genes: NCAOKI_08745

10. CTP: 2-C-Methyl-D-erythritol 4-phosphate cytidylyltransferase, EC 2.7.7.60
   CTP + 2-C-methyl-D-erythritol4-phosphate -> PPi + 4--cytidine5-diphospho-2-C-methyl-D-erythritol  (cytosol)
   Genes: NCAOKI_01080

11. ATP:4-(Cytidine 5'-diphospho)-2-C-methyl-D-erythritol 2-phosphotransferase, EC 2.7.1.148
   ATP + 4--cytidine5-diphospho-2-C-methyl-D-erythritol -> ADP + H+ + 2-phospho-4--cytidine5-diphospho-2-C-methyl-D-erythritol  (cytosol)
   Genes: NCAOKI_01175

12. 2-Phospho-4-(cytidine 5'-diphospho)-2-C-methyl-D-erythritol CMP-lyase (cyclizing), EC 4.6.1.12
   2-phospho-4--cytidine5-diphospho-2-C-methyl-D-erythritol <-> CMP + 2-C-methyl-D-erythritol2-4-cyclodiphosphate  (cytosol)
   Genes: NCAOKI_01075

13. isopentenyl-diphosphate:NAD(P)+ oxidoreductase, EC 1.17.1.2
   NADPH + H+ + 1-Hydroxy-2-methyl-2-butenyl 4-diphosphate -> H2O + NADP + Isopentenyldiphosphate  (cytosol)
   Genes: NCAOKI_08745 or NCAOKI_08745

Genes: NCAOKI_08745, NCAOKI_08825, NCAOKI_01075, NCAOKI_01175, NCAOKI_01080, NCAOKI_02815, NCAOKI_02855

Subsystem: Terpenoid backbone biosynthesis